Pathway: O-Antigen nucleotide sugar biosynthesis - Dechloromonas sp. TW-R-39-2
KEGG pathway dech00541
Organism: Dechloromonas sp. TW-R-39-2 (Prokaryotes > Bacteria > Betaproteobacteria > Dechloromonas)
The steps and any description are KEGG's general ones. This genome's genes are matched to them by orthology.
Class: Metabolism > Glycan biosynthesis and metabolism

ADP-LDmanHep biosynthesis, sedoheptulose-7P => ADP-LDmanHep (module M00064, complete in this genome):
1. Sedoheptulose 7-phosphate <=> D-glycero-beta-D-manno-Heptose 7-phosphate (R05645, EC 5.3.1.28). Catalysed by D-sedoheptulose 7-phosphate isomerase: GBK02_04520.
2. D-glycero-beta-D-manno-Heptose 7-phosphate => D-glycero-beta-D-manno-Heptose 1,7-bisphosphate. ATP + D-glycero-beta-D-manno-Heptose 7-phosphate <=> ADP + D-glycero-beta-D-manno-Heptose 1,7-bisphosphate (R05646, EC 2.7.1.167). Catalysed by D-glycero-beta-D-manno-heptose-7-phosphate kinase: rfaE1 (GBK02_12395).
3. D-glycero-beta-D-manno-Heptose 1,7-bisphosphate => D-glycero-beta-D-manno-Heptose 1-phosphate. D-glycero-beta-D-manno-Heptose 1,7-bisphosphate + H2O <=> D-glycero-beta-D-manno-Heptose 1-phosphate + Orthophosphate (R05647, EC 3.1.3.82). Catalysed by D-glycero-D-manno-heptose 1,7-bisphosphate phosphatase: gmhB (GBK02_15640).
4. D-glycero-beta-D-manno-Heptose 1-phosphate => ADP-D-glycero-beta-D-manno-heptose. ATP + D-glycero-beta-D-manno-Heptose 1-phosphate <=> Diphosphate + ADP-D-glycero-beta-D-manno-heptose (R05644, EC 2.7.7.70). Catalysed by D-glycero-beta-D-manno-heptose 1-phosphate adenylyltransferase: rfaE2 (GBK02_04415).
5. ADP-D-glycero-beta-D-manno-heptose <=> ADP-L-glycero-beta-D-manno-heptose (R05176, EC 5.1.3.20). Catalysed by ADP-L-glycero-D-manno-heptose 6-epimerase: rfaD (GBK02_12390).

CMP-KDO biosynthesis, ribulose-5P => CMP-KDO (module M00063, complete in this genome):
1. D-Ribulose 5-phosphate <=> D-Arabinose 5-phosphate. D-Arabinose 5-phosphate <=> D-Ribulose 5-phosphate (R01530, EC 5.3.1.13). Catalysed by arabinose-5-phosphate isomerase: GBK02_15125.
2. D-Arabinose 5-phosphate => 3-Deoxy-D-manno-octulosonate 8-phosphate. 3-Deoxy-D-manno-octulosonate 8-phosphate + Orthophosphate <=> Phosphoenolpyruvate + D-Arabinose 5-phosphate + H2O (R03254, EC 2.5.1.55). Catalysed by 2-dehydro-3-deoxyphosphooctonate aldolase (KDO 8-P synthase): kdsA (GBK02_10495).
3. 3-Deoxy-D-manno-octulosonate 8-phosphate => 3-Deoxy-D-manno-octulosonate. 3-Deoxy-D-manno-octulosonate 8-phosphate + H2O <=> 3-Deoxy-D-manno-octulosonate + Orthophosphate (R03350, EC 3.1.3.45). Catalysed by 3-deoxy-D-manno-octulosonate 8-phosphate phosphatase (KDO 8-P phosphatase): GBK02_15130.
4. 3-Deoxy-D-manno-octulosonate => CMP-3-deoxy-D-manno-octulosonate. CTP + 3-Deoxy-D-manno-octulosonate <=> Diphosphate + CMP-3-deoxy-D-manno-octulosonate (R03351, EC 2.7.7.38). Catalysed by 3-deoxy-manno-octulosonate cytidylyltransferase (CMP-KDO synthetase): kdsB (GBK02_06225).

dTDP-L-Rha biosynthesis, Glc-1P => dTDP-L-Rha (module M00793, complete in this genome):
1. D-Glucose 1-phosphate => dTDP-glucose. dTTP + D-Glucose 1-phosphate <=> Diphosphate + dTDP-glucose (R02328, EC 2.7.7.24). Catalysed by glucose-1-phosphate thymidylyltransferase: rfbA (GBK02_12570).
2. dTDP-glucose => dTDP-4-oxo-6-deoxy-D-glucose. dTDP-glucose <=> dTDP-4-oxo-6-deoxy-D-glucose + H2O (R06513, EC 4.2.1.46). Catalysed by dTDP-glucose 4,6-dehydratase: rfbB (GBK02_12575).
3. dTDP-4-oxo-6-deoxy-D-glucose <=> dTDP-4-dehydro-beta-L-rhamnose (R06514, EC 5.1.3.13). Catalysed by dTDP-4-dehydrorhamnose 3,5-epimerase: rfbC (GBK02_12565), rfbC (GBK02_14310).
4. dTDP-4-dehydro-beta-L-rhamnose => dTDP-L-rhamnose. dTDP-L-rhamnose + NADP+ <=> dTDP-4-dehydro-beta-L-rhamnose + NADPH + H+ (R02777, EC 1.1.1.133). Catalysed by dTDP-4-dehydrorhamnose reductase: rfbD (GBK02_09555).

GDP-L-Fuc biosynthesis, GDP-Man => GDP-L-Fuc (module M01016, complete in this genome):
1. GDP-mannose => GDP-4-dehydro-6-deoxy-D-mannose. GDP-mannose <=> GDP-4-dehydro-6-deoxy-D-mannose + H2O (R00888, EC 4.2.1.47). Catalysed by GDPmannose 4,6-dehydratase: gmd (GBK02_04335).
2. GDP-4-dehydro-6-deoxy-D-mannose => GDP-L-fucose. GDP-L-fucose + NADP+ <=> GDP-4-dehydro-6-deoxy-D-mannose + NADPH + H+ (R05692, EC 1.1.1.271). Catalysed by GDP-L-fucose synthase: GBK02_04320.

CDP-Abe biosynthesis, Glc-1P => CDP-Abe (module M01030, partly present):
1. D-Glucose 1-phosphate <=> CDP-glucose. CTP + D-Glucose 1-phosphate <=> Diphosphate + CDP-glucose (R00956, EC 2.7.7.33). Catalysed by glucose-1-phosphate cytidylyltransferase: rfbF (GBK02_14320).
2. CDP-glucose => CDP-4-dehydro-6-deoxy-D-glucose. CDP-glucose <=> CDP-4-dehydro-6-deoxy-D-glucose + H2O (R02426, EC 4.2.1.45). Catalysed by CDP-glucose 4,6-dehydratase: rfbG (GBK02_14315).
3. CDP-4-dehydro-6-deoxy-D-glucose => CDP-4-dehydro-3,6-dideoxy-D-glucose. CDP-4-dehydro-3,6-dideoxy-D-glucose + NAD+ + H2O <=> CDP-4-dehydro-6-deoxy-D-glucose + NADH + H+ (R03391, EC 1.17.1.1). Catalysed by CDP-4-dehydro-6-deoxyglucose reductase, E3: GBK02_02645, GBK02_03590. Alternatively: CDP-4-dehydro-3,6-dideoxy-D-glucose + NADP+ + H2O <=> CDP-4-dehydro-6-deoxy-D-glucose + NADPH + H+ (R03392, EC 1.17.1.1). Catalysed by CDP-4-dehydro-6-deoxyglucose reductase, E3: GBK02_02645, GBK02_03590.
4. CDP-4-dehydro-3,6-dideoxy-D-glucose => CDP-abequose. Reaction R08711. No gene is listed for this step.

GDP-DDmanHep biosynthesis, sedoheptulose-7P => GDP-DDmanHep (module M01028, partly present):
1. Sedoheptulose 7-phosphate <=> D-glycero-alpha-D-manno-Heptose 7-phosphate (R09769, EC 5.3.1.28). Catalysed by D-sedoheptulose 7-phosphate isomerase: GBK02_04520.
2. D-glycero-alpha-D-manno-Heptose 7-phosphate => D-glycero-alpha-D-manno-Heptose 1,7-bisphosphate. Reaction R09770. No gene is listed for this step.
3. D-glycero-alpha-D-manno-Heptose 1,7-bisphosphate => D-glycero-alpha-D-manno-Heptose 1-phosphate. D-glycero-alpha-D-manno-Heptose 1,7-bisphosphate + H2O <=> D-glycero-alpha-D-manno-Heptose 1-phosphate + Orthophosphate (R09771, EC 3.1.3.83). Catalysed by D-glycero-D-manno-heptose 1,7-bisphosphate phosphatase: gmhB.
4. D-glycero-alpha-D-manno-Heptose 1-phosphate => GDP-D-glycero-alpha-D-manno-heptose. Reaction R09772. No gene is listed for this step.

UDP-GalNAcA biosynthesis, UDP-GlcNAc => UDP-GalNAcA (module M01036, partly present):
1. UDP-N-acetyl-alpha-D-glucosamine => UDP-N-acetyl-2-amino-2-deoxy-D-glucuronate. UDP-N-acetyl-alpha-D-glucosamine + 2 NAD+ + H2O <=> UDP-N-acetyl-2-amino-2-deoxy-D-glucuronate + 2 NADH + 2 H+ (R00421, EC 1.1.1.136). Catalysed by UDP-N-acetyl-D-glucosamine/UDP-N-acetyl-D-galactosamine dehydrogenase: GBK02_10995.
2. UDP-N-acetyl-2-amino-2-deoxy-D-glucuronate <=> UDP-N-acetyl-D-galactosaminuronic acid. Reaction R08706. No gene is listed for this step.
3. From the substrate of step 1: UDP-N-acetyl-alpha-D-glucosamine => UDP-N-acetyl-D-galactosamine. Reaction R00418. No gene is listed for this step.
4. UDP-N-acetyl-D-galactosamine => UDP-N-acetyl-D-galactosaminuronic acid. UDP-N-acetyl-D-galactosamine + 2 NAD+ + H2O <=> UDP-N-acetyl-D-galactosaminuronic acid + 2 NADH + 2 H+ (R06894, EC 1.1.1.-). Catalysed by UDP-N-acetyl-D-glucosamine/UDP-N-acetyl-D-galactosamine dehydrogenase: GBK02_10995.

CMP-Leg5Ac7Ac biosynthesis, UDP-BacNAc4NAc => CMP-Leg5Ac7Ac (module M01011, partly present):
1. UDP-N,N'-diacetylbacillosamine => 2,4-Diacetamido-2,4,6-trideoxy-D-mannopyranose. UDP-N,N'-diacetylbacillosamine + H2O <=> UDP + 2,4-Diacetamido-2,4,6-trideoxy-D-mannopyranose (R10187, EC 3.2.1.184). Catalysed by GDP/UDP-N,N'-diacetylbacillosamine 2-epimerase (hydrolysing): neuC (GBK02_12545).
2. 2,4-Diacetamido-2,4,6-trideoxy-D-mannopyranose => N,N'-Diacetyllegionaminate. 2,4-Diacetamido-2,4,6-trideoxy-D-mannopyranose + Phosphoenolpyruvate + H2O <=> N,N'-Diacetyllegionaminate + Orthophosphate (R10304, EC 2.5.1.101). Catalysed by N,N'-diacetyllegionaminate synthase: neuB (GBK02_12550).
3. N,N'-Diacetyllegionaminate => CMP-N,N'-diacetyllegionaminate. Reaction R10182. No gene is listed for this step.

Further reactions:
* UDP-glucose => UDP-glucuronate. UDP-glucose + H2O + 2 NAD+ <=> UDP-glucuronate + 2 NADH + 2 H+ (R00286, EC 1.1.1.22). Catalysed by UDPglucose 6-dehydrogenase: GBK02_12400.
* UDP-N-acetyl-alpha-D-glucosamine <=> UDP-N-acetyl-D-mannosamine (R00420, EC 5.1.3.14). Catalysed by UDP-N-acetylglucosamine 2-epimerase (non-hydrolysing): GBK02_11150.
* D-Mannose 1-phosphate <=> GDP-mannose. GTP + D-Mannose 1-phosphate <=> Diphosphate + GDP-mannose (R00885, EC 2.7.7.13). Catalysed by mannose-1-phosphate guanylyltransferase: GBK02_11915; mannose-1-phosphate guanylyltransferase / mannose-6-phosphate isomerase: GBK02_11895.
* D-Glucose 1-phosphate <=> UDP-glucose. UTP + D-Glucose 1-phosphate <=> Diphosphate + UDP-glucose (R00289, EC 2.7.7.9). Catalysed by UTP--glucose-1-phosphate uridylyltransferase: galU (GBK02_09510).
* N-Acetyl-alpha-D-glucosamine 1-phosphate => UDP-N-acetyl-alpha-D-glucosamine. UTP + N-Acetyl-alpha-D-glucosamine 1-phosphate <=> Diphosphate + UDP-N-acetyl-alpha-D-glucosamine (R00416, EC 2.7.7.23). Catalysed by bifunctional UDP-N-acetylglucosamine pyrophosphorylase / glucosamine-1-phosphate N-acetyltransferase: glmU (GBK02_03315).

Modules complete in this genome:
* CMP-KDO biosynthesis, ribulose-5P => CMP-KDO (M00063)
* ADP-LDmanHep biosynthesis, sedoheptulose-7P => ADP-LDmanHep (M00064)
* dTDP-L-Rha biosynthesis, Glc-1P => dTDP-L-Rha (M00793)
* GDP-L-Fuc biosynthesis, GDP-Man => GDP-L-Fuc (M01016)
